One subsystem of AGORA2 Ureaplasma parvum serovar 3 str ATCC 27815, a genome-scale metabolic model of Ureaplasma parvum serovar 3 str ATCC 27815, version 2.01: 4 reactions and 1 gene.

1. Acetyl Coenzyme A Carboxylase, EC 6.4.1.2
   Acetyl-CoA + ATP + Bicarbonate -> ADP + H+ + Malonyl-CoA + phosphate  (cytosol)

2. Malonyl Coenzyme A-Acp Transacylase, EC 2.3.1.85
   acyl carrier protein + Malonyl-CoA <-> CoA + Malonyl-[acyl-carrier protein]  (cytosol)

3. fatty-acyl-ACP hydrolase, reversed, EC 3.1.4.14
   acyl carrier protein + H+ + octadecanoate (n-C18:0) -> H2O + Octadecanoyl-ACP (n-C18:0ACP)  (cytosol)

4. Palmitoyl-CoA:retinol O-acyltransferase
   O2 + Palmitoyl-CoA (n-C16:0CoA) + All-trans-Retinol -> Retinyl Palmitate + CoA + H2O  (cytosol)
   Genes: UPA3_RS00345

Subsystem: Fatty acid oxidation